blankName (saracardoso/Metabolic_Models): Miscellaneous
Organism: Homo sapiens
53 reactions and 68 genes.

- CO2 + H2O => carbonate in the extracellular. MAR05407 (EC 4.2.1.1), encoded by CA12 or CA2 or CA9 or CA14 or CA6 or CA1 or NAE1 or CA3 or CA4 or CA7 or CA5B or CA5A or CA8 or CA13. PMID 10938543, 11493685, 12713833, 12747791, 14640555, 17259996, 17504134, 17826101, 7011879, 7672338. Closed in the default model.
- carbonate => H+ + HCO3- in the extracellular. MAR05409, no gene assigned. Closed in the default model.
- CO2 + H2O => H+ + HCO3- in the cytosol. MAR03955 (EC 4.2.1.1), encoded by CA12 or CA2 or CA9 or CA14 or CA6 or CA1 or NAE1 or CA3 or CA4 or CA7 or CA5B or CA5A or CA8 or CA13. Closed in the default model.
- H+ + HCO3- => carbonate in the cytosol. MAR08749, no gene assigned. Closed in the default model.
- 2 H2O2 => 2 H2O + O2 in the peroxisome. MAR03984 (EC 1.11.1.6), encoded by CAT or ABTB2. PMID 12054464, 1657986.
- H2O2 + methanol => formaldehyde + 2 H2O in the cytosol. MAR04201 (EC 1.11.1.6, 1.11.1.7), encoded by PRDX6 or EPX or CAT or PXDN or PXDNL or LPO. PMID 12054464. Closed in the default model.
- methanol + NAD+ => formaldehyde + H+ + NADH in the cytosol. MAR04202 (EC 1.1.1.244), encoded by ADHFE1 or ADH6 or PTGR3 or ADH1A or ADH7 or ADH1B or ADH5 or ADH4 or ADH1C. Closed in the default model.
- NH4+ => H+ + NH3 in the cytosol. MAR05127, no gene assigned. Closed in the default model.
- NH4+ => H+ + NH3 in the extracellular. MAR05128, no gene assigned. Closed in the default model.
- H2O + triphosphate => H+ + Pi + PPi in the cytosol. MAR05363 (EC 3.6.1.25), no gene assigned. PMID 11278456.
- CO2 + H2O => carbonate in the cytosol. MAR05406 (EC 4.2.1.1), encoded by CA12 or CA2 or CA9 or CA14 or CA6 or CA1 or NAE1 or CA3 or CA4 or CA7 or CA5B or CA5A or CA8 or CA13. PMID 10938543, 11493685, 12713833, 12747791, 14640555, 17259996, 17504134, 17826101, 7011879, 7672338. Closed in the default model.
- H2O + PPi => H+ + 2 Pi in the nucleus. MAR07794, encoded by LHPP or PPA2 or PRUNE1 or PPA1. Closed in the default model.
- H2O + triphosphate => H+ + Pi + PPi in the mitochondria. MAR08617, no gene assigned.
- H+ + HCO3- => carbonate in the mitochondria. MAR08750, no gene assigned. Closed in the default model.
- CO2 + H2O => carbonate in the mitochondria. MAR08751 (EC 4.2.1.1), encoded by CA5B or CA5A. Closed in the default model.
- H2O2 + methanol => formaldehyde + 2 H2O in the lysosome. MAR08752 (EC 1.11.1.7, 1.11.1.8, 1.11.2.2), encoded by MPO or TPO or PRDX6 or EPX or LPO. Closed in the default model.
- H+ + NADPH + ubiquinone => NADP+ + ubiquinol in the cytosol. Thioredoxin (Ubiquinone 10) Reductase (NADPH) (EC 1.8.1.9), encoded by TXNRD1. PMID 12435734, 8577704, 8999974. Closed in the default model.
- H+ + NADH + ubiquinone => NAD+ + ubiquinol in the cytosol. Thioredoxin (Ubiquinone 10) Reductase (NADH) (EC 1.8.1.9), encoded by TXNRD1. PMID 12435734, 8577704, 8999974. Closed in the default model.
- 2 ferrocytochrome B5 + 2 H+ + O2 + palmitoyl-CoA => 2 ferricytochrome B5 + 2 H2O + palmitoleoyl-CoA in the cytosol. Steroyl Coenzyme A, Hydrogen-Donor:Oxygen Oxidoreductase Polyunsaturated Fatty Acid Biosynthesis (EC 1.14.19.1), encoded by SCD or SCD5. PMID 15907797, 17530838, 18286258. Closed in the default model.
- 2 ferrocytochrome B5 + 2 H+ + O2 + stearoyl-CoA => 2 ferricytochrome B5 + 2 H2O + oleoyl-CoA in the cytosol. Steroyl Coenzyme A, Hydrogen-Donor:Oxygen Oxidoreductase Polyunsaturated Fatty Acid Biosynthesis (EC 1.14.19.1), encoded by SCD or SCD5. PMID 15907797, 17530838, 18286258. Closed in the default model.
- 3 H2O + 6-[(1S,2R)-1,2-dihydroxy-3-triphosphooxypropyl]-7,8-dihydropterin => dihydroneopterin + 2 H+ + 3 Pi in the extracellular. 2-Amino-4-Hydroxy-6- (Erythro-1, 2, 3-Trihydroxypropyl) Dihydropteridine Triphosphate Phosphohydrolase (Alkaline Optimum) (EC 3.1.3.1), encoded by ALPL. PMID 1730777. Closed in the default model.
- H2O + NAD+ + 3,4-dihydroxymandelaldehyde => 2 H+ + NADH + 3,4-dihydroxymandelate in the mitochondria. 3, 4-Dihydroxymandelaldehyde:NAD+ Oxidoreductase Tyrosine Metabolism (EC 1.2.1.5), encoded by ALDH3B1 or ALDH3A1 or ALDH3B2 or ALDH1A3. PMID 10424772, 11958479, 3466164. Closed in the default model.
- H2O + NADP+ + 3,4-dihydroxymandelaldehyde => 2 H+ + NADPH + 3,4-dihydroxymandelate in the mitochondria. 3, 4-Dihydroxymandelaldehyde:NADP+ Oxidoreductase Tyrosine Metabolism (EC 1.2.1.5), encoded by ALDH3B1 or ALDH3A1 or ALDH3B2 or ALDH1A3. PMID 11790142, 12604221. Closed in the default model.
- H2O + NAD+ + 3-methoxy-4-hydroxyphenylacetaldehyde => 2 H+ + NADH + homovanillate in the mitochondria. 3-Methoxy-4-Hydroxyphenylacetaldehyde:NAD+ Oxidoreductase Tyrosine Metabolism (EC 1.2.1.5), encoded by ALDH3B1 or ALDH3A1 or ALDH3B2 or ALDH1A3. PMID 17379813, 18621017. Closed in the default model.
- H2O + NADP+ + 3-methoxy-4-hydroxyphenylacetaldehyde => 2 H+ + NADPH + homovanillate in the mitochondria. 3-Methoxy-4-Hydroxyphenylacetaldehyde:NADP+ Oxidoreductase Tyrosine Metabolism (EC 1.2.1.5), encoded by ALDH3B1 or ALDH3A1 or ALDH3B2 or ALDH1A3. PMID 1898068. Closed in the default model.
- H2O + NAD+ + 3-methoxy-4-hydroxyphenylglycolaldehyde => 2 H+ + NADH + vanillylmandelate in the mitochondria. 3-Methoxy-4-Hydroxyphenylglycolaldehyde:NAD+ Oxidoreductase Tyrosine Metabolism (EC 1.2.1.5), encoded by ALDH3B1 or ALDH3A1 or ALDH3B2 or ALDH1A3. PMID 17379813, 18621017. Closed in the default model.
- H2O + NADP+ + 3-methoxy-4-hydroxyphenylglycolaldehyde => 2 H+ + NADPH + vanillylmandelate in the mitochondria. 3-Methoxy-4-Hydroxyphenylglycolaldehyde:NADP+ Oxidoreductase Tyrosine Metabolism (EC 1.2.1.5), encoded by ALDH3B1 or ALDH3A1 or ALDH3B2 or ALDH1A3. PMID 17379813, 18621017. Closed in the default model.
- 4 H+ + uroporphyrinogen I <=> 4 CO2 + coproporphyrinogen I in the extracellular. Uroporphyrinogen I Carboxy-Lyase (EC 4.1.1.37), encoded by UROD. PMID 17360334.
- cholesterol + (2E)-hexadecenoyl-CoA => cholesterol-ester-palmn + CoA in the endoplasmic reticulum. Sterol O-Acyltransferase (EC 2.3.1.26), encoded by SOAT1 or SOAT2. PMID 2760547, 7822296, 9242919. Closed in the default model.
- sn-glycerol-3-phosphate + (2E)-hexadecenoyl-CoA => 1-acylglycerol-3P-palmn + CoA in the cytosol. Glycerol-3-Phosphate 1-O-Acyltransferase (EC 2.3.1.15), encoded by GPAT3 or GPAT4. PMID 12573444, 17170135, 17389595. Closed in the default model.
- H2O + GM1 => galactose + GM2 in the extracellular. D-Galactosyl-N-Acetyl-D-Galactosaminyl- (N-Acetylneuraminyl)-D- Galactosyl-D-Glucosylceramide Galactohydrolase (EC 3.2.1.23), encoded by GLB1. PMID 12133002, 4475632, 5810070.
- butyryl-CoA + ubiquinone => crotonyl-CoA + ubiquinol in the mitochondria. Acyl-CoA Oxidase (EC 1.3.3.6), encoded by ACOX3 or ACOX1. PMID 17603022, 1774065, 3597357, 6240978, 7876265. Closed in the default model.
- gamma-linolenoyl-CoA + 4 H+ + 2 malonyl-CoA + 2 NADPH + 2 O2 => 4 CO2 + 2 CoA + dihomo-gamma-linolenoyl-CoA + 2 H2O + 2 NADP+ in the endoplasmic reticulum. Long-Chain-Acyl Coenzyme A Dehydrogenase (EC 2.3.1.86), no gene assigned.
- H+ + H2O2 + thiocyanate <=> H2O + hypothiocyanite in the extracellular. Dihydrolipoyl Dehydrogenase (EC 1.8.1.4), encoded by LPO. PMID 11013238, 9665099.
- H2O + beta-casomorphin => isoleucine + beta-casomorphin (1-6) in the extracellular. RE0936E, encoded by ACE2. PMID 10969042, 11815627. Closed in the default model.
- H2O + neocasomorphin => isoleucine + neocasomorphin (1-5) in the extracellular. RE0937E (EC 3.1.6.2), encoded by ACE2. PMID 10969042, 11815627. Closed in the default model.
- H2O + apelin-13 => phenylalanine + apelin-(1-12) in the extracellular. RE0938E, encoded by ACE2. PMID 10969042, 11384769, 11815627. Closed in the default model.
- 3 H2O2 + 2 Cyanosulfurous Acid Anion => 6 H+ + 2 H2O + 2 sulfite + 2 Cyanate in the extracellular. Peroxidase (EC 1.11.1.7), encoded by LPO. PMID 11013238.
- H2O + 2,3-cyclic-UMP <=> H+ + 3-UMP in the extracellular. 2',3'-Cyclic-Nucleotide 3'-Phosphodiesterase (EC 3.1.4.37), encoded by CNP. PMID 12225906.
- 2 H2O + kinetensin => leucine + phenylalanine + kinetensin 1-7 in the extracellular. Chymase (EC 3.4.21.39), encoded by CMA1. PMID 1800960. Closed in the default model.
- H2O + kinetensin => leucine + kinetensin 1-8 in the extracellular. Carboxypeptidase A (EC 3.4.17.1), encoded by CPA1 or CPA2 or CPA5 or CPA6. PMID 1800960. Closed in the default model.
- H2O + neuromedin N => leucine + neuromedin N(1-4) in the extracellular. Carboxypeptidase A (EC 3.4.17.1), encoded by CPA1 or CPA2 or CPA5 or CPA6. PMID 1309362. Closed in the default model.
- H2O + N-acetyl-seryl-aspartyl-lysyl-proline => N-acetyl-seryl-aspartate + lysyl-proline in the extracellular. Peptidyl-Dipeptidase A (EC 3.4.15.1), encoded by ACE2 or ACE. PMID 11244003. Closed in the default model.
- chloride + H+ + H2O2 <=> H2O + hypochlorite in the extracellular. Peroxidase (EC 1.11.1.7), encoded by LPO. PMID 10753880.
- H+ + nitrite + hypochlorite <=> H2O + nitryl-chloride in the extracellular. Peroxidase (EC 1.11.1.7), encoded by LPO. PMID 9450756.
- H2O + gamma-CEHC-glucuronide <=> H+ + glucuronate + gamma-carboxyethyl-hydroxychroman in the extracellular. Beta-Glucuronidase (EC 3.2.1.31), encoded by KL. PMID 10191290.
- H2O + alpha-CEHC-glucuronide => H+ + glucuronate + 3-carboxy-alpha-chromanol in the extracellular. Beta-Glucuronidase (EC 3.2.1.31), encoded by KL. PMID 10191290, 10690708, 11087858, 11818531. Closed in the default model.
- PAPS + P-Cresol => PAP + P-Cresol Sulfate in the cytosol. P-Cresol Sulfate Formation from P-Cresol, encoded by SULT1A1. PMID 19667173, 22306194. Closed in the default model.
- H+ + OAA => CO2 + pyruvate in the cytosol. Oxaloacetate Decarboxylase, no gene assigned. Closed in the default model.
- de-Fuc form of PA6 (wo peptide linkage) [cytosol] => de-Fuc form of PA6 (wo peptide linkage) [lysosome]. Transport of De-Fuc Form of Pa6, Lysosomal, no gene assigned. Closed in the default model.
- dADP + H2O + oxidized thioredoxin => ADP + thioredoxin in the mitochondria. 2-Deoxyuridine 5-Diphosphate:Oxidized-Thioredoxin 2-Oxidoreductase (EC 1.17.4.1), encoded by (RRM2B and TXN2 and RRM1 and RRM2) or (RRM2B and TXN and RRM1 and RRM2). PMID 5553404, 5671058.
- NADP+ + thioredoxin => H+ + NADPH + oxidized thioredoxin in the mitochondria. NADPH:Oxidized-Thioredoxin Oxidoreductase (EC 1.8.1.9), encoded by TXNRD2 or TXNRD1. PMID 5553404, 5671058.
- dGDP + H2O + oxidized thioredoxin => GDP + thioredoxin in the mitochondria. 2-Deoxyuridine 5-Diphosphate:Oxidized-Thioredoxin 2-Oxidoreductase (EC 1.17.4.1), encoded by (RRM2B and TXN2 and RRM1 and RRM2) or (RRM2B and TXN and RRM1 and RRM2). PMID 5553404, 5671058.

Genes: CA12, CA2, CA9, CA14, CA6, CA1, NAE1, CA3, CA4, CA7, CA5B, CA5A, CA8, CA13, CAT, ABTB2, PRDX6, EPX, PXDN, PXDNL, LPO, ADHFE1, ADH6, PTGR3, ADH1A, ADH7, ADH1B, ADH5, ADH4, ADH1C, LHPP, PPA2, PRUNE1, PPA1, MPO, TPO, TXNRD1, SCD, SCD5, ALPL, ALDH3B1, ALDH3A1, ALDH3B2, ALDH1A3, UROD, SOAT1, SOAT2, GPAT3, GPAT4, GLB1, RRM2B, TXN2, RRM1, RRM2, TXN, TXNRD2, ACOX3, ACOX1, ACE2, CNP, CMA1, CPA1, CPA2, CPA5, CPA6, ACE, KL, SULT1A1